One carbon pool by folate in Truepera sp. bin119
Subsystem of 1919250.0 (lanl/friendlyNets), a genome-scale metabolic model of Truepera sp. bin119. It holds 5 reactions and 2 genes.
The model file names no subsystems; reactions are grouped by the subsystem or pathway that their identifiers have in BiGG, VMH, KEGG or MetaCyc, so a group may be only a fragment of its pathway.

- 5-10-Methylenetetrahydrofolate + NADP <=> 5-10-Methenyltetrahydrofolate + NADPH in the cytosol. 5,10-methylenetetrahydrofolate:NADP+ oxidoreductase (EC 1.5.1.5), encoded by MCY4353802.1.
- H2O + 5-10-Methenyltetrahydrofolate <=> H+ + 10-Formyltetrahydrofolate in the cytosol. 5,10-Methenyltetrahydrofolate 5-hydrolase(decyclizing) (EC 3.5.4.9), encoded by MCY4353802.1.
- NADP + Tetrahydrofolate <=> NADPH + H+ + Dihydrofolate in the cytosol. 5,6,7,8-Tetrahydrofolate:NADP+ oxidoreductase (EC 1.5.1.3), encoded by MCY4355232.1.
- Dihydrofolate + NADP <=> Folate + NADPH + H+ in the cytosol. Dihydrofolate:NADP+ oxidoreductase (EC 1.5.1.3), encoded by MCY4355232.1.
- NADH + H+ + 5-10-Methylenetetrahydrofolate => NAD + 5-Methyltetrahydrofolate in the cytosol. 5-methyltetrahydrofolate:NAD+ oxidoreductase (EC 1.5.1.20), no gene assigned.